Porphyrin and chlorophyll metabolism in an organism or community that the file does not name
Subsystem of iCZ843_H_2 (abzuniga22/gem3), a genome-scale metabolic model of an organism or community that the file does not name. It holds 39 reactions and 21 genes.
The model file names no subsystems; reactions are grouped by the subsystem or pathway that their identifiers have in BiGG, VMH, KEGG or MetaCyc, so a group may be only a fragment of its pathway.

1. chlorophyllase, EC 3.1.1.14
   Chlorophyll a + H2O => Chlorophyllide a + Phytol  (chloroplast)
   Genes: maker_Scaffold_247-augustus-gene-0.94

2. chlorophyllide a demetalase
   Chlorophyllide a <=> Magnesium + Pheophorbide a  (chloroplast)

3. Mg-protoporphyrin IX magnesium-lyase, EC 6.6.1.1
   ATP + H2O + Magnesium + Protoporphyrin IX => ADP + H+ + Magnesium protoporphyrin IX + Phosphate  (chloroplast)
   Genes: (genemark_Scaffold_1402-abinit-gene-0.4 and maker_Scaffold_325-augustus-gene-0.210 and maker_Scaffold_1369-augustus-gene-0.47) or (genemark_Scaffold_1402-abinit-gene-0.4 and maker_Scaffold_325-augustus-gene-0.210 and maker_Scaffold_97-augustus-gene-0.123)

4. S-adenosyl-L-methionine:Mg-protoporphyrin IX methyltransferase
   S-Adenosyl-L-methionine + Magnesium protoporphyrin IX <=> S-Adenosyl-L-homocysteine + H+ + Magnesium protoporphyrin IX monomethyl ester  (chloroplast)
   Genes: maker_Scaffold_1107-augustus-gene-0.46

5. Mg-protoporphyrin IX monomethyl ester (oxidative) cyclase I
   H+ + Magnesium protoporphyrin IX monomethyl ester + NADPH + O2 => H2O + 13(1)-Hydroxy-magnesium-protoporphyrin IX 13-monomethyl ester + NADP+  (chloroplast)
   Genes: maker_Scaffold_299-augustus-gene-0.34

6. Mg-protoporphyrin IX monomethyl ester (oxidative) cyclase II, EC 1.14.13.81
   2 H+ + 13(1)-Hydroxy-magnesium-protoporphyrin IX 13-monomethyl ester + NADPH + O2 => 2 H2O + NADP+ + 13(1)-Oxo-magnesium-protoporphyrin IX 13-monomethyl ester  (chloroplast)
   Genes: maker_Scaffold_299-augustus-gene-0.34

7. Mg-protoporphyrin IX monomethyl ester (oxidative) cyclase III
   NADPH + O2 + 13(1)-Oxo-magnesium-protoporphyrin IX 13-monomethyl ester => Divinylprotochlorophyllide a + 2 H2O + NADP+  (chloroplast)
   Genes: maker_Scaffold_299-augustus-gene-0.34

8. divinylprotochlorophyllide oxidoreductase (light-dependent, 450 nm)
   Divinylprotochlorophyllide a + H+ + NADPH + photon (417 to 472 nm, indigo/blue) => Divinyl chlorophyllide a + NADP+  (chloroplast)
   Genes: augustus_masked_Scaffold_667-abinit-gene-0.2

9. divinyl chlorophyllide vinyl-reductase, EC 1.3.1.75
   Divinyl chlorophyllide a + H+ + NADPH <=> Chlorophyllide a + NADP+  (chloroplast)
   Genes: maker_Scaffold_2030-augustus-gene-0.15

10. chlorophyllide a oxidase
   Chlorophyllide a + O2 <=> Chlorophyllide b + H2O  (chloroplast)
   Genes: augustus_masked_Scaffold_182-abinit-gene-0.11

11. divinylprotochlorophyllide oxidoreductase (light-dependent, 648 nm)
   Divinylprotochlorophyllide a + H+ + NADPH + photon (608 to 666 nm, orange/red) => Divinyl chlorophyllide a + NADP+  (chloroplast)
   Genes: augustus_masked_Scaffold_667-abinit-gene-0.2

12. divinylprotochlorophyllide vinyl-reductase
   Divinylprotochlorophyllide a + H+ + NADPH <=> NADP+ + Protochlorophyllide a  (chloroplast)
   Genes: maker_Scaffold_2030-augustus-gene-0.15

13. protochlorophyllide oxidoreductase (light-dependent, 450 nm)
   H+ + NADPH + Protochlorophyllide a + photon (417 to 472 nm, indigo/blue) => Chlorophyllide a + NADP+  (chloroplast)
   Genes: augustus_masked_Scaffold_667-abinit-gene-0.2

14. protochlorophyllide oxidoreductase (light-dependent, 648 nm)
   H+ + NADPH + Protochlorophyllide a + photon (608 to 666 nm, orange/red) => Chlorophyllide a + NADP+  (chloroplast)
   Genes: augustus_masked_Scaffold_667-abinit-gene-0.2

15. protochlorophyllide reductase (light-independent)
   2 ATP + 2 Reduced ferredoxin + 2 H2O + Protochlorophyllide a => 2 ADP + Chlorophyllide a + 2 Oxidized ferredoxin + 2 Phosphate  (chloroplast)

16. pheophorbide demethoxycarbonylase
   3 H+ + Pheophorbide a <=> methyl formate + Pyropheophorbide a  (chloroplast)

17. chlorophyll a synthase (geranylgeranyl), EC 2.5.1, 2.5.1.62
   Chlorophyllide a + Geranylgeranyl diphosphate => geranylgeranyl-Chlorophyllide a + H+ + Diphosphate  (thylakoid)
   Genes: XM_002949088.1

18. geranylgeranyl-chlorophyllide a reductase, EC 1.3.1.83
   geranylgeranyl-Chlorophyllide a + 3 H+ + 3 NADPH => Chlorophyll a + 3 NADP+  (thylakoid)
   Genes: maker_Scaffold_458-augustus-gene-0.118

19. chlorophyll a demetalase
   Chlorophyll a + H+ <=> Magnesium + Pheophytin a  (thylakoid)

20. chlorophyll a epimerase
   Chlorophyll a <=> Chlorophyll a'  (thylakoid)
   Genes: (genemark_Scaffold_1402-abinit-gene-0.4 and maker_Scaffold_325-augustus-gene-0.210 and maker_Scaffold_1369-augustus-gene-0.47) or (genemark_Scaffold_1402-abinit-gene-0.4 and maker_Scaffold_325-augustus-gene-0.210 and maker_Scaffold_97-augustus-gene-0.123)

21. chlorophyll a synthase (phytyl), EC 2.5.1.62
   Chlorophyllide a + Phytyl diphosphate => Chlorophyll a + H+ + Diphosphate  (thylakoid)
   Genes: XM_002949088.1

22. chlorophyll b synthase (geranylgeranyl)
   Chlorophyllide b + Geranylgeranyl diphosphate => geranylgeranyl-Chlorophyllide b + H+ + Diphosphate  (thylakoid)
   Genes: XM_002949088.1

23. geranylgeranyl-chlorophyllide b reductase
   geranylgeranyl-Chlorophyllide b + 3 H+ + 3 NADPH => Chlorophyll b + 3 NADP+  (thylakoid)
   Genes: maker_Scaffold_458-augustus-gene-0.118

24. chlorophyll b synthase (phytyl), EC 2.5.1.62
   Chlorophyllide b + Phytyl diphosphate => Chlorophyll b + H+ + Diphosphate  (thylakoid)
   Genes: XM_002949088.1

25. coproporphyrinogen III oxidase
   Coproporphyrinogen III + 3 NADP+ <=> Coproporphyrin III + 3 H+ + 3 NADPH  (chloroplast)

26. heme c ligase (chloroplast), EC 4.4.1.17
   Apocytochrome c + 2 H+ + Protoheme <=> Cytochrome c  (chloroplast)
   Genes: maker_Scaffold_1313-augustus-gene-0.74

27. heme c ligase (mitochondria), EC 4.4.1.17
   Apocytochrome c + 2 H+ + Protoheme <=> Cytochrome c  (mitochondrion)
   Genes: maker_Scaffold_1313-augustus-gene-0.74

28. heme o synthase (mitochondria), EC 2.5.1.-
   trans,trans-Farnesyl diphosphate + H+ + H2O + Protoheme => Heme O + Diphosphate  (mitochondrion)
   Genes: genemark_Scaffold_952-abinit-gene-0.12

29. heme a synthase (mitochondria), EC 1.3
   Heme O + O2 => H2O + Heme A  (mitochondrion)
   Genes: maker_Scaffold_470-augustus-gene-0.42

30. porphobilinogen deaminase, EC 2.5.1.61, 4.3.1.8
   H2O + 4 Porphobilinogen <=> Hydroxymethylbilane + 4 Ammonium  (chloroplast)
   Genes: maker_Scaffold_1615-augustus-gene-0.55

31. uroporphyrinogen I synthase
   Hydroxymethylbilane => H2O + Uroporphyrinogen I  (chloroplast)

32. uroporphyrinogen I reductase
   3 NADP+ + Uroporphyrinogen I <=> 3 H+ + 3 NADPH + Uroporphyrin I  (chloroplast)

33. uroporphyrinogen decarboxylase (uroporphyrinogen I), EC 4.1.1.37
   4 H+ + Uroporphyrinogen I => 4 CO2 + Coproporphyrinogen I  (chloroplast)
   Genes: (genemark_Scaffold_1120-abinit-gene-0.23) or (maker_Scaffold_2326-augustus-gene-0.18)

34. coproporphyrinogen I oxidase
   Coproporphyrinogen I + 3 NADP+ <=> Coproporphyrin I + 3 H+ + 3 NADPH  (chloroplast)

35. uroporphyrinogen III oxidase
   3 NADP+ + Uroporphyrinogen III <=> 3 H+ + 3 NADPH + Uroporphyrin III  (chloroplast)

36. apoferritin Fe3-loading reaction (spontaneous)
   Apoferritin + Fe3+ => Transferrin[Fe(III)]2  (chloroplast)

37. transferrin[Fe(II)]2:NAD+ oxidoreductase, EC 1.16.1.2
   H+ + NADH + Transferrin[Fe(III)]2 <=> NAD+ + Transferrin[Fe(II)]2  (chloroplast)
   Genes: (maker_Scaffold_230-augustus-gene-0.75) or (genemark_Scaffold_36-abinit-gene-0.3)

38. release of Fe(II) from transferrin
   Transferrin[Fe(II)]2 => Apotransferrin + Fe2+  (chloroplast)

39. ferroxidase, EC 1.16.3.1
   4 Fe2+ + 4 H+ + O2 => 4 Fe3+ + 2 H2O  (chloroplast)
   Genes: genemark_Scaffold_505-abinit-gene-0.18